Organism: Rattus norvegicus
Category: Metabolite Pathway / Metabolic

## Reactions
1. NADH + Dihydroxyacetone phosphate + Hydrogen Ion => NAD + Glycerol 3-phosphate; catalysed by Glycerol-3-phosphate dehydrogenase [NAD(+)], cytoplasmic (Gpd1l)
2. Stearoyl-CoA + Glycerol 3-phosphate => Coenzyme A + LPA(18:0/0:0); catalysed by Glycerol-3-phosphate acyltransferase 2, mitochondrial (Gpat2)
3. Transport: LPA(18:0/0:0) [Mitochondrial Outer Membrane] => LPA(18:0/0:0) [Endoplasmic Reticulum Membrane]
4. LPA(18:0/0:0) + Eicosadienoyl-CoA => Coenzyme A + PA(18:0/20:2(11Z,14Z)); catalysed by 1-acylglycerol-3-phosphate O-acyltransferase 1
5. Water + PA(18:0/20:2(11Z,14Z)) => Phosphate + DG(18:0/20:2(11Z,14Z)/0:0); catalysed by Lipin 2
6. DG(18:0/20:2(11Z,14Z)/0:0) + Adrenoyl-CoA => Coenzyme A + TG(18:0/20:2(11Z,14Z)/22:4(7Z,10Z,13Z,16Z)); catalysed by Diacylglycerol O-acyltransferase (Dgat1)

## Linked pathways
Glycolysis via Dihydroxyacetone phosphate

## Proteins
Glycerol-3-phosphate dehydrogenase [NAD(+)] (Gpd1l, D3ZAP9); Glycerol-3-phosphate acyltransferase 2, mitochondrial (Gpat2, D3ZI76); 1-acylglycerol-3-phosphate O-acyltransferase 1; Lipin 2; Diacylglycerol O-acyltransferase 1 (Dgat1, Q9ERM3)

## Metabolites
Adrenoyl-CoA; Coenzyme A; DG(18:0/20:2(11Z,14Z)/0:0); Dihydroxyacetone phosphate; Eicosadienoyl-CoA; Glycerol 3-phosphate; Hydrogen Ion; LPA(18:0/0:0); NAD; NADH; PA(18:0/20:2(11Z,14Z)); Phosphate; Stearoyl-CoA; TG(18:0/20:2(11Z,14Z)/22:4(7Z,10Z,13Z,16Z)); Water

## Summary
A triglyceride (TG, triacylglycerol, TAG, or triacylglyceride) is an ester derived from glycerol and three fatty acids. Triglycerides are the main constituents of body fat in humans and other animals, as well as vegetable fat. They are also present in the blood to enable the bidirectional transference of adipose fat and blood glucose from the liver, and are a major component of human skin oils (Wikipedia). De novo biosynthesis of triglycerides is also known as the phosphatidic acid pathway, and it is mainly associated with the liver and adipose tissue. All membrane-localized enzymes are coloured dark green in the image. First, dihydroxyacetone phosphate (or glycerone phosphate) from glycolysis is used by the cytosolic enzyme glycerol-3-phosphate dehydrogenase [NAD(+)] to synthesize sn-glycerol 3-phosphate. Second, the mitochondrial outer membrane enzyme glycerol-3-phosphate acyltransferase esterifies an acyl-group to the sn-1 position of sn-glycerol 3-phosphate to form 1-acyl-sn-glycerol 3-phosphate (lysophosphatidic acid or LPA). The next three steps are localized to the endoplasmic reticulum membrane. The enzyme 1-acyl-sn-glycerol-3-phosphate acyltransferase converts LPA into phosphatidic acid (1,2-diacyl-sn-glycerol 3-phosphate) by esterifying an acyl-group to the sn-2 position of the glycerol backbone. Next, magnesium-dependent phosphatidate phosphatase catalyzes the conversion of phosphatidic acid into diacylglycerol. Last, the enzyme diacylglycerol O-acyltransferase synthesizes triacylglycerol from diacylglycerol and a fatty acyl-CoA.

## References
PMID 15057822, PMID 22673903

Pathway: De Novo Triacylglycerol Biosynthesis TG(18:0/20:2(11Z,14Z)/22:4(7Z,10Z,13Z,16Z)) (SMP0090006, PW091026)